De Novo Triacylglycerol Biosynthesis TG(i-21:0/i-15:0/16:0) (SMP0148531)

Organism: Mus musculus
Category: Metabolite Pathway / Metabolic

Summary
A triglyceride (TG, triacylglycerol, TAG, or triacylglyceride) is an ester derived from glycerol and three fatty acids. Triglycerides are the main constituents of body fat in humans and other animals, as well as vegetable fat. They are also present in the blood to enable the bidirectional transference of adipose fat and blood glucose from the liver, and are a major component of human skin oils. (Wikipedia) De novo biosynthesis of triglycerides is also known as the phosphatidic acid pathway, and it is mainly associated with the liver and adipose tissue. All membrane-localized enzymes are coloured dark green in the image. First, dihydroxyacetone phosphate (or glycerone phosphate) from glycolysis is used by the cytosolic enzyme glycerol-3-phosphate dehydrogenase [NAD(+)] to synthesize sn-glycerol 3-phosphate. Second, the mitochondrial outer membrane enzyme glycerol-3-phosphate acyltransferase esterifies an acyl-group to the sn-1 position of sn-glycerol 3-phosphate to form 1-acyl-sn-glycerol 3-phosphate (lysophosphatidic acid or LPA). The next three steps are localized to the endoplasmic reticulum membrane. The enzyme 1-acyl-sn-glycerol-3-phosphate acyltransferase converts LPA into phosphatidic acid (1,2-diacyl-sn-glycerol 3-phosphate) by esterifying an acyl-group to the sn-2 position of the glycerol backbone. Next, magnesium-dependent phosphatidate phosphatase catalyzes the conversion of phosphatidic acid into diacylglycerol. Last, the enzyme diacylglycerol O-acyltransferase synthesizes triacylglycerol from diacylglycerol and a fatty acyl-CoA.

Reactions among these elements
1. Dihydroxyacetone phosphate + NADH => Glycerol 3-phosphate + NAD; catalysed by Glycerol-3-phosphate dehydrogenase [NAD(+)], cytoplasmic (Gpd1)
2. Isoheneicosanoyl-CoA + Glycerol 3-phosphate => Coenzyme A + LysoPA(i-21:0/0:0); catalysed by Glycerol-3-phosphate acyltransferase (Gpam)
3. LysoPA(i-21:0/0:0) + Isopentadecanoyl-CoA => Coenzyme A + PA(i-21:0/i-15:0); catalysed by 1-Acyl-sn-glycerol-3-phosphate acyltransferase (Agpat2)
4. PA(i-21:0/i-15:0) + Water => DG(i-21:0/i-15:0/0:0) + Phosphate; catalysed by Phosphatidate phosphatase (Lpin1)

Proteins
Glycerol-3-phosphate dehydrogenase [NAD(+)], cytoplasmic (Gpd1, P13707)

Metabolites
Coenzyme A; DG(i-21:0/i-15:0/0:0); Dihydroxyacetone phosphate; Glycerol 3-phosphate; Hydrogen Ion; Isoheneicosanoyl-CoA; Isopentadecanoyl-CoA; LysoPA(i-21:0/0:0); NAD; NADH; PA(i-21:0/i-15:0); Phosphate; TG(i-21:0/i-15:0/16:0); Water

References
PMID 3027100, PMID 3755721, PMID 3015943, PMID 1721057, PMID 16682971, PMID 16141072, PMID 9299423, PMID 14656967, PMID 15367102, PMID 11792863, PMID 11138012, PMID 9789033